Path2Models BMID000000140916: Tropane, piperidine and pyridine alkaloid biosynthesis
Organism: Pyrococcus kodakaraensis (strain ATCC BAA-918 / JCM 12380 / KOD1)
3 reactions and 7 genes.
The model assigns no subsystems; reactions are grouped by the KEGG pathway of their KEGG reaction, so a group may be only a fragment of its pathway. Arrows are two-way because the pipeline did not curate directions.

- 2-oxoglutarate + L-phenylalanine <=> keto-phenylpyruvate + L-glutamate in the intracellular. L-Phenylalanine:2-oxoglutarate aminotransferase (EC 2.6.1.1, 2.6.1.24, 2.6.1.42, 2.6.1.5, 2.6.1.57, 2.6.1.58, 2.6.1.60, 2.6.1.7, 2.6.1.9), encoded by hisC [TK0250] or TK_RS04260 [TK0864] or TK_RS01280 [TK0260] or TK_RS11425 [TK2268] or MetaCyc_GH72_262_MONOMER or MetaCyc_GH72_558_MONOMER or MetaCyc_GH72_2320_MONOMER. KEGG R00694.
- pyruvate + L-phenylalanine <=> keto-phenylpyruvate + L-alanine zwitterion in the intracellular. L-phenylalanine:pyruvate aminotransferase (EC 2.6.1.58), encoded by hisC [TK0250] or TK_RS01280 [TK0260] or TK_RS04260 [TK0864] or TK_RS11425 [TK2268]. KEGG R00692.
- H(+) + H2O + L-1-piperideine-6-carboxylate <=> allysine zwitterion in the intracellular. (S)-2-Amino-6-oxohexanoate hydro-lyase (spontaneous) (EC 1.4.1.18), no gene assigned. KEGG R02317.